SRR9220395.asm1 (Gibbons-Lab/2021_microbiome_course_data): Reactions with no subsystem
Organism: an organism or community that the file does not name
46 reactions and 32 genes.

- NADH + Phenylacetaldehyde <=> NAD+ + Phenylethyl alcohol in the cytosol. Aryl alcohol dehydrogenase, no gene assigned.
- 3'-Phosphoadenylylselenate + Reduced thioredoxin => 2 H+ + Adenosine 3',5'-bisphosphate + Selenite + Oxidized thioredoxin in the cytosol. Phosphoadenylyl selenate reductase  thioredoxin, encoded by k141_124_9.
- 5-amino-1-(5-phospho-D-ribosyl)imidazole + ATP + CO2 + H2O => 5-Carboxyamino-1-(5-phospho-D-ribosyl)imidazole + ADP + 2 H+ + Phosphate in the cytosol. Phosphoribosylaminoimidazole carboxylase, encoded by k141_50_73.
- 5-Carboxyamino-1-(5-phospho-D-ribosyl)imidazole => 5-amino-1-(5-phospho-D-ribosyl)imidazole-4-carboxylate in the cytosol. Phosphoribosylaminoimidazole carboxymutase, encoded by k141_50_74.
- Ethanol + Pyrroloquinoline-quinone => Acetaldehyde + Reduced pyrroloquinoline-quinone in the periplasm. Alcohol dehydrogenase  forward rxn  ethanol   acetaldehyde, no gene assigned.
- Chorismate + Ammonia => Anthranilate + H2O + Pyruvate in the cytosol. Anthranilate synthase (NH3), encoded by k141_176_22 and k141_176_23.
- 2 H+ + Pyruvate + Thiamine diphosphate => 2-(alpha-Hydroxyethyl)thiamine diphosphate + CO2 in the cytosol. Pyruvate acetaldehydetransferase (decarboxylating), encoded by k141_6_9.
- 2-(alpha-Hydroxyethyl)thiamine diphosphate + 2-Oxobutanoate => (S)-2-Aceto-2-hydroxybutanoate + H+ + Thiamine diphosphate in the cytosol. 2-aceto-2-hydroxybutanoate synthase, encoded by k141_6_9.
- 2-(alpha-Hydroxyethyl)thiamine diphosphate <=> Acetaldehyde + Thiamine diphosphate in the cytosol. PDC, no gene assigned.
- 0.000223 10-Formyltetrahydrofolate + 0.513689 L-Alanine + 0.000223 S-Adenosyl-L-methionine + 0.295792 L-Arginine + 0.241055 L-Asparagine + 0.241055 L-Aspartate + 54.1248 ATP + 0.005205 Calcium + 0.005205 Chloride + 0.000576 CoA + 0.0001 Co2+ + 0.133508 CTP + 0.000709 Copper + 0.09158 L-Cysteine + 0.026166 DATP + 0.027017 DCTP + 0.027017 DGTP + 0.026166 DTTP + 0.000223 FAD + 0.006715 Fe2+ + 0.007808 Iron (Fe3+) + 0.26316 L-Glutamine + 0.26316 L-Glutamate + 0.612638 Glycine + 0.215096 GTP + 48.6015 H2O + 0.094738 L-Histidine + 0.290529 L-Isoleucine + 0.195193 Potassium + 0.450531 L-Leucine + 0.343161 L-Lysine + 0.153686 L-Methionine + 0.008675 Magnesium + 0.000223 5,10-Methylenetetrahydrofolate + 0.000691 Manganese + 0.0001 Menaquinol 8 + 0.001831 NAD+ + 0.000447 NADP+ + 0.185265 L-Phenylalanine + 0.221055 L-Proline + 0.000223 Pyridoxal 5'-phosphate + 0.000223 Riboflavin C17H20N4O6 + 0.215792 L-Serine + 0.004338 Sulfate + 0.000223 5,6,7,8-Tetrahydrofolate + 0.000223 Thiamine diphosphate + 0.253687 L-Threonine + 0.056843 L-Tryptophan + 0.137896 L-Tyrosine + 0.1 Undecaprenyl-diphospho-N-acetylmuramoyl-(N-acetylglucosamine)-L-ala-D-glu-meso-2,6-diaminopimeloyl-D-ala-D-ala + 0.144104 UTP + 0.423162 L-Valine + 0.000341 Zinc => 53.95 ADP + 53.95 H+ + 53.9457 Phosphate + 0.773903 Diphosphate in the cytosol. Biomass reaction, no gene assigned.
- 2-(alpha-Hydroxyethyl)thiamine diphosphate + Pyruvate => (S)-2-Acetolactate + H+ + Thiamine diphosphate in the cytosol. Acetolactate synthase, encoded by k141_6_9.
- L-Arginine + H2O => L-Citrulline + H+ + Ammonia in the cytosol. Arginine deiminase, encoded by k141_16_37.
- L-Aspartate + H2O + O2 => Hydrogen peroxide + H+ + Ammonia + Oxaloacetate in the cytosol. L-aspartate oxidase (deaminating; oxaloacetate), encoded by k141_199_39.
- ATP + CO2 + Ammonia => ADP + Carbamoyl phosphate + H+ in the cytosol. Carbamate kinase, encoded by k141_16_35.
- ATP + Ammonia + UTP => ADP + CTP + H+ + Phosphate in the cytosol. CTP synthase (NH3), encoded by k141_100_9.
- L-Cysteine + H+ + NADPH => L-Alanine + Hydrogen sulfide + NADP+ in the cytosol. Cysteine lyase (nadph), encoded by k141_166_79.
- DCMP + H2O => DUMP + Ammonia in the cytosol. DCMP deaminase, encoded by k141_50_34.
- Dihydromonapterin + H+ + NADH => NAD+ + Tetrahydromonapterin in the cytosol. Dihydromonapterin reductase, encoded by k141_62_3.
- 1,4-Dihydroxy-2-naphthoate + NAD+ + All-trans-Octaprenyl diphosphate => 2-Demethylmenaquinone 8 + CO2 + NADH + Diphosphate in the cytosol. 1 4 dihydroxy 2 naphthoate octaprenyltransferase, encoded by k141_111_13.
- N2-Formyl-N1-(5-phospho-D-ribosyl)glycinamide + 2 H+ + 5,6,7,8-Tetrahydrofolate => N1-(5-Phospho-D-ribosyl)glycinamide + H2O + 5,10-Methenyltetrahydrofolate in the cytosol. FGFT, encoded by k141_50_64.
- Fumarate + H+ + NADH => NAD+ + Succinate in the cytosol. Fumarate reductase NADH, encoded by k141_135_16.
- D-Galactose <=> Alpha D galactose in the cytosol. Aldose 1 epimerase, encoded by k141_2_21.
- Alpha D galactose + ATP => ADP + Alpha-D-Galactose 1-phosphate + H+ in the cytosol. Galactokinase, encoded by k141_2_22.
- ATP + L-Glutamate + Ammonia => ADP + L-Glutamine + Phosphate in the cytosol. Glutamine synthetase, encoded by k141_100_8.
- ATP + L-Glutamate + TRNA (Glu) => AMP + L-Glutamyl-tRNA(Glu) + Diphosphate in the cytosol. Glutamyl tRNA synthetase, encoded by k141_117_6.
- Glutaredoxin (oxidized) + 2 Reduced glutathione => Glutaredoxin (reduced) + Oxidized glutathione in the cytosol. Glutaredoxin reductase (EC 1.8.4.2), no gene assigned.
- H+ + Bicarbonate <=> Carbonic acid in the cytosol. Carboxylic acid dissociation, spontaneous (no gene).
- H2O + 4 Porphobilinogen => 4 H+ + Hydroxymethylbilane + 4 Ammonia in the cytosol. Hydroxymethylbilane synthase, no gene assigned.
- H+ + L-Malate => CO2 + L-Lactate in the cytosol. Malolactic enzyme, encoded by k141_240_11.
- Hydrogen peroxide + H+ + NADH => 2 H2O + NAD+ in the cytosol. NADH peroxidase (EC 1.11.1.1), encoded by k141_46_47 or (k141_126_56 and k141_126_57).
- H+ + NADH + O2 => Hydrogen peroxide + NAD+ in the cytosol. NADH oxidase (EC 1.6.3.1, 1.6.3.3), encoded by k141_17_6 or k141_182_22 or k141_46_47.
- Farnesyl diphosphate + 4 Isopentenyl diphosphate => All-trans-Heptaprenyl diphosphate + 4 Diphosphate in the cytosol. Prenyl transferase, encoded by k141_111_19.
- GTP + Thymidine => DTMP + GDP + H+ in the cytosol. Thymidine kinase GTPThymidine, encoded by k141_166_54.
- C'-(3-Indolyl)-glycerol 3-phosphate => Glyceraldehyde 3-phosphate + Indole in the cytosol. Tryptophan synthase, encoded by k141_176_17 and k141_176_18.
- Indole + L-Serine <=> H2O + L-Tryptophan in the cytosol. Tryptophan synthase, encoded by k141_176_17 and k141_176_18.
- Indolepyruvate + L-Phenylalanine <=> Phenylpyruvate + L-Tryptophan in the cytosol. Aromatic amino acid aminotransferase phenylalanine, encoded by k141_197_15.
- 4-Methyl-2-oxopentanoate + L-Phenylalanine <=> L-Leucine + Phenylpyruvate in the cytosol. Aromatic amino acid aminotransferase phenylalanine, encoded by k141_197_15.
- 4-Methyl-2-oxopentanoate + L-Tryptophan <=> Indolepyruvate + L-Leucine in the cytosol. Aromatic amino acid aminotransferase tryptophan, encoded by k141_197_15.
- (S)-3-Methyl-2-oxopentanoate + L-Tryptophan <=> L-Isoleucine + Indolepyruvate in the cytosol. Aromatic amino acid aminotransferase tryptophan, encoded by k141_197_15.
- (S)-3-Methyl-2-oxopentanoate + L-Phenylalanine <=> L-Isoleucine + Phenylpyruvate in the cytosol. Aromatic amino acid aminotransferase phenylalanine, encoded by k141_197_15.
- (S)-3-Methyl-2-oxopentanoate + L-Tyrosine <=> 3-(4-Hydroxyphenyl)pyruvate + L-Isoleucine in the cytosol. Aromatic amino acid aminotransferase tyrosine, encoded by k141_197_15.
- 4-Methyl-2-oxopentanoate + L-Tyrosine <=> 3-(4-Hydroxyphenyl)pyruvate + L-Leucine in the cytosol. Aromatic amino acid aminotransferase tyrosine, encoded by k141_197_15.
- Phenylpyruvate + L-Tyrosine <=> 3-(4-Hydroxyphenyl)pyruvate + L-Phenylalanine in the cytosol. Aromatic amino acid aminotransferase tyrosine, encoded by k141_197_15.
- Indolepyruvate + L-Tyrosine <=> 3-(4-Hydroxyphenyl)pyruvate + L-Tryptophan in the cytosol. Aromatic amino acid aminotransferase tyrosine, encoded by k141_197_15.
- O2 + L-Phenylalanine => CO2 + H2O + 2 Phenylacetamide in the cytosol. L-phenylalanine oxidoreductase (decarboxylating), no gene assigned.
- H2O + 2 Phenylacetamide => H+ + Ammonia + Phenylacetic acid in the cytosol. Amidase, encoded by k141_126_36.